A KEGG organism pathway
Organism: Shewanella sp. Arc9-LZ (Prokaryotes > Bacteria > other Gammaproteobacteria > Shewanella)
Derived from the reference map by orthology, which does not show that the pathway is active here.

Reactions:
1,2-Dichloroethane => 2-Chloroethanol. 1,2-Dichloroethane + H2O <=> 2-Chloroethanol + Hydrochloric acid (R05284, EC 3.8.1.5). Catalysed by haloalkane dehalogenase: GUY17_10835, GUY17_19110.
Chloroacetic acid => Glycolate. Chloroacetic acid + H2O <=> Glycolate + Hydrochloric acid (R05287, EC 3.8.1.2). Catalysed by 2-haloacid dehalogenase: GUY17_11405, GUY17_20450.
trans-1,3-Dichloropropene => trans-3-Chloro-2-propene-1-ol. trans-1,3-Dichloropropene + H2O <=> trans-3-Chloro-2-propene-1-ol + Hydrochloric acid (R05367, EC 3.8.1.5). Catalysed by haloalkane dehalogenase: GUY17_10835, GUY17_19110.
trans-3-Chloro-2-propene-1-ol => trans-3-Chloroallyl aldehyde. trans-3-Chloro-2-propene-1-ol + NAD+ <=> trans-3-Chloroallyl aldehyde + NADH + H+ (R05233, EC 1.1.1.1). Catalysed by S-(hydroxymethyl)glutathione dehydrogenase / alcohol dehydrogenase: GUY17_21070; acetaldehyde dehydrogenase / alcohol dehydrogenase: adhE (GUY17_09960); alcohol dehydrogenase: yiaY (GUY17_14945).
cis-1,3-Dichloropropene => cis-3-Chloro-2-propene-1-ol. cis-1,3-Dichloropropene + H2O <=> cis-3-Chloro-2-propene-1-ol + Hydrochloric acid (R05368, EC 3.8.1.5). Catalysed by haloalkane dehalogenase: GUY17_10835, GUY17_19110.
cis-3-Chloro-2-propene-1-ol => cis-3-Chloroallyl aldehyde. cis-3-Chloro-2-propene-1-ol + NAD+ <=> cis-3-Chloroallyl aldehyde + NADH + H+ (R05234, EC 1.1.1.1). Catalysed by S-(hydroxymethyl)glutathione dehydrogenase / alcohol dehydrogenase: GUY17_21070; acetaldehyde dehydrogenase / alcohol dehydrogenase: adhE; alcohol dehydrogenase: yiaY.

Name of this pathway: Chloroalkane and chloroalkene degradation - Shewanella sp. Arc9-LZ
KEGG pathway shea00625
Class: Metabolism > Xenobiotics biodegradation and metabolism
